Pathway: Base excision repair - Lactococcus lactis subsp. lactis KLDS 4.0325
KEGG pathway lld03410
Organism: Lactococcus lactis subsp. lactis KLDS 4.0325 (Prokaryotes > Bacteria > Bacilli > Lactococcus)
Projected from a reference pathway through KEGG orthologs, so not all of it need apply to this organism.
Class: Genetic Information Processing > Replication and repair

[Genes]
  nth (P620_05840): endonuclease III [K10773; EC 3.2.2.-, 4.2.99.18]
  P620_01505: uracil-DNA glycosylase [K03648; EC 3.2.2.27]
  mutY (P620_04560): A/G-specific adenine glycosylase [K03575; EC 3.2.2.31]
  P620_02215: DNA-formamidopyrimidine glycosylase [K10563; EC 3.2.2.23, 4.2.99.18]
  P620_06090: DNA-3-methyladenine glycosylase I [K01246; EC 3.2.2.20]
  P620_04330: exodeoxyribonuclease [K01142; EC 3.1.11.2]
  polA (P620_12595): DNA polymerase I [K02335; EC 2.7.7.7]
  recJ (P620_03590): single-stranded-DNA-specific exonuclease RecJ [K07462; EC 3.1.-.-]
  ligA (P620_02625): NAD-dependent DNA ligase LigA [K01972; EC 6.5.1.2]
